A KEGG organism pathway
Organism: Nicotiana attenuata (coyote tobacco) (Eukaryotes > Plants > Eudicots > Nightshade family) (part 12 of 14)
The steps and any description are KEGG's general ones. This genome's genes are matched to them by orthology.

Further reactions
- 1D-myo-Inositol 1,4-bisphosphate <=> myo-Inositol 4-phosphate. 1D-myo-Inositol 1,4-bisphosphate + H2O <=> myo-Inositol 4-phosphate + Orthophosphate (R03393, EC 3.1.3.57). Catalysed by 3'(2'), 5'-bisphosphate nucleotidase / inositol polyphosphate 1-phosphatase: 109225448.
- myo-Inositol 4-phosphate <=> myo-Inositol. myo-Inositol 4-phosphate + H2O <=> myo-Inositol + Orthophosphate (R01186, EC 3.1.3.25). Catalysed by myo-inositol-1(or 4)-monophosphatase: 109240654; inositol-phosphate phosphatase / L-galactose 1-phosphate phosphatase: 109207069, 109242737; inositol-phosphate phosphatase / L-galactose 1-phosphate phosphatase / histidinol-phosphatase: 109209275, 109213673, 109214303.
- D-myo-Inositol 1,4,5-trisphosphate <=> 1D-myo-Inositol 1,3,4,5-tetrakisphosphate. 1D-myo-Inositol 1,3,4,5-tetrakisphosphate + H2O <=> D-myo-Inositol 1,4,5-trisphosphate + Orthophosphate (R03434, EC 3.1.3.62). Catalysed by multiple inositol-polyphosphate phosphatase / 2,3-bisphosphoglycerate 3-phosphatase: 109223383, 109232259.
- 1D-myo-Inositol 1,3,4,5-tetrakisphosphate <=> 1D-myo-Inositol 1,3,4-trisphosphate. ATP + 1D-myo-Inositol 1,3,4-trisphosphate <=> ADP + 1D-myo-Inositol 1,3,4,5-tetrakisphosphate (R03428, EC 2.7.1.159). Catalysed by inositol-1,3,4-trisphosphate 5/6-kinase / inositol-tetrakisphosphate 1-kinase: 109213048, 109215967, 109219793, 109220392, 109239463, 109242156; inositol-1,3,4-trisphosphate 5/6-kinase: 109207782.
- D-myo-Inositol 1,4,5-trisphosphate <=> 1D-myo-Inositol 1,4,5,6-tetrakisphosphate. ATP + D-myo-Inositol 1,4,5-trisphosphate <=> ADP + 1D-myo-Inositol 1,4,5,6-tetrakisphosphate (R05800, EC 2.7.1.151). Catalysed by inositol-polyphosphate multikinase: 109221768, 109226836, 109240966.
- 1D-myo-Inositol 1,4,5,6-tetrakisphosphate <=> 1D-myo-Inositol 1,3,4,5,6-pentakisphosphate. ATP + 1D-myo-Inositol 1,4,5,6-tetrakisphosphate <=> ADP + 1D-myo-Inositol 1,3,4,5,6-pentakisphosphate (R05801, EC 2.7.1.151). Catalysed by inositol-polyphosphate multikinase: 109221768, 109226836, 109240966.
- 1D-myo-Inositol 3-phosphate <=> myo-Inositol. ATP + myo-Inositol <=> ADP + 1D-myo-Inositol 3-phosphate (R07279, EC 2.7.1.64). Catalysed by 1D-myo-inositol 3-kinase: 109244068.
- Agmatine <=> N-Carbamoylputrescine. Agmatine + H2O <=> N-Carbamoylputrescine + Ammonia (R01416, EC 3.5.3.12). Catalysed by agmatine deiminase: 109231116.
- N-Carbamoylputrescine <=> Putrescine. N-Carbamoylputrescine + H2O <=> Putrescine + CO2 + Ammonia (R01152, EC 3.5.1.53). Catalysed by N-carbamoylputrescine amidase: 109218257.
- 4-Aminobutyraldehyde <=> 4-Aminobutanoate. 4-Aminobutyraldehyde + NADP+ + H2O <=> 4-Aminobutanoate + NADPH + H+ (R01986, EC 1.2.1.3). Catalysed by aldehyde dehydrogenase (NAD+): 109226769, 109227124, 109235412, 109240285, 109242120; aldehyde dehydrogenase family 7 member A1: 109212832.
- 4-Aminobutyraldehyde <=> 4-Aminobutanoate. 4-Aminobutyraldehyde + NAD+ + H2O <=> 4-Aminobutanoate + NADH + H+ (R02549, EC 1.2.1.3). Catalysed by aldehyde dehydrogenase (NAD+): 109226769, 109227124, 109235412, 109240285, 109242120; aldehyde dehydrogenase family 7 member A1: 109212832.
- Putrescine <=> N-Methylputrescine. S-Adenosyl-L-methionine + Putrescine <=> S-Adenosyl-L-homocysteine + N-Methylputrescine (R01153, EC 2.1.1.53). Catalysed by putrescine N-methyltransferase: 109236516, 109236517.
- N-Methylputrescine <=> 1-Methylpyrrolinium. N-Methylputrescine + Oxygen + H+ <=> 1-Methylpyrrolinium + Hydrogen peroxide + Ammonia (R04027, EC 1.4.3.21). Catalysed by primary-amine oxidase: 109209051, 109215305, 109222198, 109234075, 109235307, 109235577, 109243253.
- Spermidine <=> 1,3-Diaminopropane + 4-Aminobutyraldehyde. Spermidine + Oxygen + H2O <=> 1,3-Diaminopropane + 4-Aminobutyraldehyde + Hydrogen peroxide (R01914, EC 1.5.3.14). Catalysed by polyamine oxidase: 109236625.
- Spermidine <=> Putrescine. Spermidine + Oxygen + H2O <=> Putrescine + 3-Aminopropanal + Hydrogen peroxide (R09077, EC 1.5.3.17). Catalysed by polyamine oxidase: 109226965, 109228574, 109240600, 109243515.
- 3,4-Dihydroxymandelaldehyde <=> 3,4-Dihydroxyphenylethyleneglycol. 3,4-Dihydroxyphenylethyleneglycol + NAD+ <=> 3,4-Dihydroxymandelaldehyde + NADH + H+ (R04880, EC 1.1.1.1). Catalysed by alcohol dehydrogenase: 109212619, 109237070; S-(hydroxymethyl)glutathione dehydrogenase / alcohol dehydrogenase: 109208045, 109208714, 109235455, 109244125; alcohol dehydrogenase class-P: 109207487, 109210921.
- L-Glutamate 5-semialdehyde <=> L-Glutamate. L-Glutamate 5-semialdehyde + NAD+ + H2O <=> L-Glutamate + NADH + H+ (R00245, EC 1.2.1.88). Catalysed by 1-pyrroline-5-carboxylate dehydrogenase: 109211320.
- 3'-Phosphoadenylyl sulfate <=> Adenylyl sulfate. 3'-Phosphoadenylyl sulfate + H2O <=> Adenylyl sulfate + Orthophosphate (R00508, EC 3.1.3.7). Catalysed by 3'(2'), 5'-bisphosphate nucleotidase: 109212991, 109212992, 109215977, 109235427; 3'(2'), 5'-bisphosphate nucleotidase / inositol polyphosphate 1-phosphatase: 109225448.
- alpha-D-Galactose 1-phosphate <=> UDP-alpha-D-galactose. UTP + alpha-D-Galactose 1-phosphate <=> Diphosphate + UDP-alpha-D-galactose (R00502, EC 2.7.7.64). Catalysed by UDP-sugar pyrophosphorylase: 109234273.
- UDP-L-arabinose <=> UDP-L-arabinofuranose (R09009, EC 5.4.99.30). Catalysed by reversibly glycosylated polypeptide / UDP-arabinopyranose mutase: 109211841, 109212729, 109214060, 109216309, 109224072, 109237635, 109240973, 109242807, 109244811.
- Arabinan <=> L-Arabinose. Arabinan + H2O <=> Arabinan + L-Arabinose (R01762, EC 3.2.1.55). Catalysed by alpha-L-arabinofuranosidase: 109225322, 109242161.
- UDP-D-galacturonate <=> Pectin. n UDP-D-galacturonate <=> n UDP + Pectin (R05191, EC 2.4.1.43). Catalysed by alpha-1,4-galacturonosyltransferase: 109206319, 109218295, 109221810, 109226451, 109229644, 109234502, 109237288, 109240463, 109242712, 109243044, 109243854.
- Lactose <=> alpha-D-Glucose + D-Galactose. Lactose + H2O <=> alpha-D-Glucose + D-Galactose (R01678, EC 3.2.1.23). Catalysed by beta-galactosidase: 109236510; beta-galactosidase: 109209704.
- UDP-alpha-D-galactose <=> alpha-D-Galactosyl-(1->3)-1D-myo-inositol. UDP-alpha-D-galactose + myo-Inositol <=> UDP + alpha-D-Galactosyl-(1->3)-1D-myo-inositol (R01192, EC 2.4.1.123). Catalysed by inositol 3-alpha-galactosyltransferase: 109210734, 109217080, 109229358, 109238056.
- alpha-D-Galactosyl-(1->3)-1D-myo-inositol <=> Raffinose. alpha-D-Galactosyl-(1->3)-1D-myo-inositol + Sucrose <=> myo-Inositol + Raffinose (R02411, EC 2.4.1.82). Catalysed by raffinose synthase: 109205691, 109210469, 109211494, 109218833.
- Raffinose <=> Sucrose. Raffinose + H2O <=> D-Galactose + Sucrose (R01103, EC 3.2.1.22). Catalysed by alpha-galactosidase: 109210862, 109211580, 109216005, 109243492.
- Raffinose <=> Melibiose. Raffinose + H2O <=> Melibiose + D-Fructose (R02410, EC 3.2.1.26). Catalysed by beta-fructofuranosidase: 109206699, 109212739, 109212885, 109213795, 109220828, 109223740, 109233244, 109236544, 109237747, 109239083, 109241117.
- Melibiose <=> D-Glucose. Melibiose + H2O <=> D-Galactose + D-Glucose (R01101, EC 3.2.1.22). Catalysed by alpha-galactosidase: 109210862, 109211580, 109216005, 109243492.
- Raffinose <=> Stachyose. alpha-D-Galactosyl-(1->3)-1D-myo-inositol + Raffinose <=> myo-Inositol + Stachyose (R03418, EC 2.4.1.67). Catalysed by stachyose synthetase: 109228385.
- Stachyose <=> D-Gal alpha 1->6D-Gal alpha 1->6D-Glucose. Stachyose + H2O <=> D-Gal alpha 1->6D-Gal alpha 1->6D-Glucose + D-Fructose (R03635, EC 3.2.1.26). Catalysed by beta-fructofuranosidase: 109206699, 109212739, 109212885, 109213795, 109220828, 109223740, 109233244, 109236544, 109237747, 109239083, 109241117.
- D-Gal alpha 1->6D-Gal alpha 1->6D-Glucose <=> D-Galactose. D-Gal alpha 1->6D-Gal alpha 1->6D-Glucose + H2O <=> D-Galactose + Melibiose (R05549, EC 3.2.1.22). Catalysed by alpha-galactosidase: 109210862, 109211580, 109216005, 109243492.
- Raffinose <=> Stachyose. Stachyose + H2O <=> Raffinose + D-Galactose (R03634, EC 3.2.1.22). Catalysed by alpha-galactosidase: 109210862, 109211580, 109216005, 109243492.
- 1-Alkyl-2-acylglycerol <=> 1-Alkyl-2-acylglycerophosphoethanolamine. CDP-ethanolamine + 1-Alkyl-2-acylglycerol <=> CMP + 1-Alkyl-2-acylglycerophosphoethanolamine (R06364, EC 2.7.8.1). Catalysed by ethanolaminephosphotransferase: 109212839.
- sn-Glycerol 3-phosphate <=> Glycerol. sn-Glycerol 3-phosphate + H2O <=> Glycerol + Orthophosphate (R00841, EC 3.1.3.21). Catalysed by (DL)-glycerol-3-phosphatase: 109234217.
- sn-Glycerol 3-phosphate <=> Glycerone phosphate. sn-Glycerol 3-phosphate + NAD+ <=> Glycerone phosphate + NADH + H+ (R00842, EC 1.1.1.8). Catalysed by glycerol-3-phosphate dehydrogenase (NAD+): 109214485, 109220032, 109232926, 109242685.
- sn-Glycerol 3-phosphate <=> Glycerol. ATP + Glycerol <=> ADP + sn-Glycerol 3-phosphate (R00847, EC 2.7.1.30). Catalysed by glycerol kinase: 109221820.
- sn-Glycerol 3-phosphate <=> Glycerone phosphate. sn-Glycerol 3-phosphate + FAD <=> Glycerone phosphate + FADH2 (R00848, EC 1.1.5.3). Catalysed by glycerol-3-phosphate dehydrogenase: 109206835.
- 2-Acetyl-1-alkyl-sn-glycero-3-phosphocholine <=> 1-Organyl-2-lyso-sn-glycero-3-phosphocholine. Acetyl-CoA + 1-Organyl-2-lyso-sn-glycero-3-phosphocholine <=> CoA + 2-Acetyl-1-alkyl-sn-glycero-3-phosphocholine (R03437, EC 2.3.1.67). Catalysed by lysophosphatidylcholine acyltransferase / lyso-PAF acetyltransferase: 109211469, 109238071; lysophospholipid acyltransferase: 109236901, 109243930.
- 1-Organyl-2-lyso-sn-glycero-3-phosphocholine <=> 1-Radyl-2-acyl-sn-glycero-3-phosphocholine. Acyl-CoA + 1-Organyl-2-lyso-sn-glycero-3-phosphocholine <=> CoA + 1-Radyl-2-acyl-sn-glycero-3-phosphocholine (R03438, EC 2.3.1.23). Catalysed by lysophosphatidylcholine acyltransferase / lyso-PAF acetyltransferase: 109211469, 109238071.
- 1-Organyl-2-lyso-sn-glycero-3-phosphocholine <=> 1-Radyl-2-acyl-sn-glycero-3-phosphocholine. 1-Radyl-2-acyl-sn-glycero-3-phosphocholine + H2O <=> 1-Organyl-2-lyso-sn-glycero-3-phosphocholine + Carboxylate (R07387, EC 3.1.1.4). Catalysed by secretory phospholipase A2: 109216011; TAG lipase / steryl ester hydrolase / phospholipase A2 / LPA acyltransferase: 109213454, 109243821.
- 1,2-Diacyl-sn-glycerol <=> Phosphatidate. ATP + 1,2-Diacyl-sn-glycerol <=> ADP + Phosphatidate (R02240, EC 2.7.1.107). Catalysed by diacylglycerol kinase (ATP): 109211923, 109225723, 109226689, 109229161, 109234571, 109234575, 109238975, 109244616.
- 1,2-Diacyl-3-beta-D-galactosyl-sn-glycerol <=> 1,2-Diacyl-sn-glycerol. UDP-alpha-D-galactose + 1,2-Diacyl-sn-glycerol <=> UDP + 1,2-Diacyl-3-beta-D-galactosyl-sn-glycerol (R02691, EC 2.4.1.46). Catalysed by 1,2-diacylglycerol 3-beta-galactosyltransferase: 109207107, 109208351, 109234432.
- 1,2-Diacyl-sn-glycerol <=> Triacylglycerol. Phospholipid + 1,2-Diacyl-sn-glycerol <=> Lysophospholipid + Triacylglycerol (R05333, EC 2.3.1.158). Catalysed by phospholipid:diacylglycerol acyltransferase: 109211607, 109214649, 109217286, 109218871, 109242616.
- 1,2-Diacyl-3-beta-D-galactosyl-sn-glycerol <=> Digalactosyl-diacylglycerol. 1,2-Diacyl-3-beta-D-galactosyl-sn-glycerol + UDP-alpha-D-galactose <=> Digalactosyl-diacylglycerol + UDP (R04469, EC 2.4.1.241). Catalysed by digalactosyldiacylglycerol synthase: 109221027, 109226675, 109229572, 109243803.
- 1,2-Diacyl-3-beta-D-galactosyl-sn-glycerol <=> 1,2-Diacyl-3-O-[beta-D-galactosyl-(1->6)-beta-D-galactosyl]-sn-glycerol. 2 1,2-Diacyl-3-beta-D-galactosyl-sn-glycerol <=> 1,2-Diacyl-3-O-[beta-D-galactosyl-(1->6)-beta-D-galactosyl]-sn-glycerol + 1,2-Diacyl-sn-glycerol (R04472, EC 2.4.1.184). Catalysed by galactolipid galactosyltransferase: 109232052.
- (6E)-8-Hydroxygeraniol <=> (6E)-8-Oxogeranial. (6E)-8-Hydroxygeraniol + 2 NADP+ <=> (6E)-8-Oxogeranial + 2 NADPH + 2 H+ (R08499, EC 1.1.1.324). Catalysed by 8-hydroxygeraniol dehydrogenase: 109208903, 109208905, 109208906, 109215604, 109220179.
- Geranyl diphosphate <=> (-)-Camphene. Geranyl diphosphate <=> (-)-Camphene + Diphosphate (R09972, EC 4.2.3.117). Catalysed by (-)-camphene/tricyclene/(4S)-limonene/myrcene synthase: 109214608.
- delta-Carotene <=> epsilon-Carotene (R07840, EC 5.5.1.18). Catalysed by lycopene epsilon-cyclase: 109220074.
- 3-(Methylthio)propanoate <=> 1,2-Dihydroxy-5-(methylthio)pent-1-en-3-one. 1,2-Dihydroxy-5-(methylthio)pent-1-en-3-one + Oxygen <=> 3-(Methylthio)propanoate + Formate + CO (R07363, EC 1.13.11.53). Catalysed by 1,2-dihydroxy-3-keto-5-methylthiopentene dioxygenase: 109212046, 109221219, 109229678.
- Phytic acid <=> 1-Diphosinositol pentakisphosphate. ATP + Phytic acid <=> ADP + 1-Diphosinositol pentakisphosphate (R05799, EC 2.7.4.24). Catalysed by inositol-hexakisphosphate/diphosphoinositol-pentakisphosphate 1-kinase: 109206676, 109232021.
- 5-PP-InsP5 <=> 1D-myo-Inositol 1,5-bis(diphosphate) 2,3,4,6-tetrakisphosphate. ATP + 5-PP-InsP5 <=> ADP + 1D-myo-Inositol 1,5-bis(diphosphate) 2,3,4,6-tetrakisphosphate (R08964, EC 2.7.4.24). Catalysed by inositol-hexakisphosphate/diphosphoinositol-pentakisphosphate 1-kinase: 109206676, 109232021.
- Pelargonidin <=> Pelargonidin 3-O-glucoside + UDP. Pelargonidin + UDP-glucose <=> Pelargonidin 3-O-glucoside + UDP (R06534, EC 2.4.1.115). Catalysed by anthocyanidin 3-O-glucosyltransferase: 109205262, 109215787.
- Lactosylceramide <=> Globotriaosylceramide. H2O + Globotriaosylceramide <=> D-Galactose + Lactosylceramide (R05961, EC 3.2.1.22). Catalysed by alpha-galactosidase: 109210862, 109211580, 109216005, 109243492.
- Globotriaosylceramide <=> Globoside. H2O + Globoside <=> N-Acetyl-D-galactosamine + Globotriaosylceramide (R05963, EC 3.2.1.52). Catalysed by hexosaminidase: 109225343, 109239392, 109239838.
- Globoside <=> IV4-alpha-Gal-Gb4Cer. UDP-D-galactose + Globoside <=> UDP + IV4-alpha-Gal-Gb4Cer (R11376, EC 2.4.1.228). Catalysed by lactosylceramide 4-alpha-galactosyltransferase: 109207433, 109232960.
- NORint <=> NOR2 antigen. UDP-D-galactose + NORint <=> UDP + NOR2 antigen (R11377, EC 2.4.1.228). Catalysed by lactosylceramide 4-alpha-galactosyltransferase: 109207433, 109232960.
- GM2 <=> GM1. GM1 + H2O <=> GM2 + D-Galactose (R06010, EC 3.2.1.23). Catalysed by beta-galactosidase: 109209704.
- GM3 <=> GM2. GM2 + H2O <=> GM3 + N-Acetyl-D-galactosamine (R06004, EC 3.2.1.52). Catalysed by hexosaminidase: 109225343, 109239392, 109239838.
- Pectate <=> D-Galacturonate. Pectate + H2O <=> D-Galacturonate + Pectate (R01982, EC 3.2.1.15, 3.2.1.67). Catalysed by polygalacturonase: 109205154, 109205371, 109208750, 109218995, 109223850, 109226483, 109226753, 109226821, 109226822, 109226823, 109226824, 109227112, 109228230, 109236254, 109236255, 109236257, 109236341, 109236507, 109236509, 109236608, 109237573, 109243633; galacturan 1,4-alpha-galacturonidase: 109207984, 109207985, 109224634, 109228557, 109231798, 109231901, 109232728, 109238178, 109240114.
- Pectate <=> 4-(4-Deoxy-alpha-D-gluc-4-enuronosyl)-D-galacturonate. Pectate <=> 4-(4-Deoxy-alpha-D-gluc-4-enuronosyl)-D-galacturonate + Pectate (R02361, EC 4.2.2.2). Catalysed by pectate lyase: 109205313, 109206964, 109208963, 109208964, 109211316, 109211865, 109213982, 109215405, 109216655, 109217879, 109220157, 109221032, 109224988, 109225395, 109229386, 109231232, 109231743, 109231947, 109233217, 109234436, 109235292, 109235811, 109236741, 109239420, 109242686, 109242977, 109244361.
- Phosphatidylethanolamine <=> Phosphatidate. Phosphatidylethanolamine + H2O <=> Ethanolamine + Phosphatidate (R02051, EC 3.1.4.4). Catalysed by phospholipase D1/2: 109209259, 109210666, 109212585, 109213199, 109216179, 109221980, 109223848, 109224813, 109229116, 109237610, 109238075, 109238503, 109239118, 109239126, 109239764, 109242364; phospholipase D3/4: 109234036.
- Phosphatidylethanolamine <=> Phosphatidylserine. Phosphatidylethanolamine + L-Serine <=> Phosphatidylserine + Ethanolamine (R07376, EC 2.7.8.29). Catalysed by phosphatidylserine synthase 2: 109208557, 109235210.
- CDP-diacylglycerol <=> Phosphatidylglycerophosphate. CDP-diacylglycerol + sn-Glycerol 3-phosphate <=> CMP + Phosphatidylglycerophosphate (R01801, EC 2.7.8.5). Catalysed by CDP-diacylglycerol---glycerol-3-phosphate 3-phosphatidyltransferase: 109213393, 109237864.
- Phosphatidylglycerophosphate <=> Phosphatidylglycerol. Phosphatidylglycerophosphate + H2O <=> Phosphatidylglycerol + Orthophosphate (R02029, EC 3.1.3.27). Catalysed by phosphatidylglycerophosphatase: 109207528, 109221122.
- CDP-diacylglycerol + Phosphatidylglycerol <=> Cardiolipin. Phosphatidylglycerol + CDP-diacylglycerol <=> Cardiolipin + CMP (R02030, EC 2.7.8.41). Catalysed by cardiolipin synthase (CMP-forming): 109224845.
- D-Glucose 6-phosphate <=> D-Glucose. ATP + D-Glucose <=> ADP + D-Glucose 6-phosphate (R00299, EC 2.7.1.1). Catalysed by hexokinase: 109210780, 109212980, 109217105, 109223998, 109234280, 109241760.
- D-Glucose 6-phosphate <=> D-Fructose 6-phosphate (R00771, EC 5.3.1.9). Catalysed by glucose-6-phosphate isomerase: 109227287, 109232391.
- D-Glucose 6-phosphate <=> 1D-myo-Inositol 3-phosphate (R07324, EC 5.5.1.4). Catalysed by myo-inositol-1-phosphate synthase: 109215928, 109232231.
- Lactosylceramide <=> Glucosylceramide. Lactosylceramide + H2O <=> Glucosylceramide + D-Galactose (R03355, EC 3.2.1.23). Catalysed by beta-galactosidase: 109236510; beta-galactosidase: 109209704.
- Lactosylceramide sulfate <=> Gangliotriaosylceramide-II3 sulfate. Gangliotriaosylceramide-II3 sulfate + H2O <=> Lactosylceramide sulfate + N-Acetyl-D-galactosamine (R12963, EC 3.2.1.52). Catalysed by hexosaminidase: 109225343, 109239392, 109239838.
- Glutathione <=> Cys-Gly. Glutathione + H2O <=> Cys-Gly + L-Glutamate (R00494, EC 3.4.19.13). Catalysed by gamma-glutamyltranspeptidase / glutathione hydrolase / leukotriene-C4 hydrolase: 109208994, 109218703.
- Cys-Gly <=> Glycine + L-Cysteine. Cys-Gly + H2O <=> L-Cysteine + Glycine (R00899, EC 3.4.11.1, 3.4.11.2). Catalysed by leucyl aminopeptidase: 109226455; aminopeptidase N: 109221368.
- Glutathione <=> (5-L-Glutamyl)-L-amino acid. Glutathione + L-Amino acid <=> Cys-Gly + (5-L-Glutamyl)-L-amino acid (R01262, EC 2.3.2.2). Catalysed by gamma-glutamyltranspeptidase / glutathione hydrolase / leukotriene-C4 hydrolase: 109208994, 109218703.
- (5-L-Glutamyl)-L-amino acid <=> 5-Oxoproline. (5-L-Glutamyl)-L-amino acid <=> 5-Oxoproline + L-Amino acid (R03749, EC 4.3.2.9). Catalysed by gamma-glutamylcyclotransferase, plant: 109205458, 109213980, 109238253.
- Glutathione <=> R-S-Glutathione. RX + Glutathione <=> Halide + R-S-Glutathione (R03522, EC 2.5.1.18). Catalysed by glutathione S-transferase: 109208175, 109208178, 109208691, 109211497, 109211651, 109211657, 109211660, 109213349, 109213490, 109215805, 109217103, 109217104, 109217170, 109217889, 109217970, 109217981, 109217983, 109218309, 109218556, 109218557, 109219610, 109219718, 109220272, 109220969, 109221355, 109222237, 109223724, 109224664, 109224665, 109225329, 109225530, 109225531, 109226969, 109227459, 109229406, 109229456, 109229553, 109229558, 109229936, 109230709, 109231422, 109232815, 109232816, 109235648, 109237400, 109239663, 109240299, 109241843, 109242404, 109242415, 109244469; glutathione dehydrogenase/transferase: 109213372, 109218056.
- R-S-Glutathione <=> R-S-Cysteinylglycine. R-S-Glutathione + H2O <=> R-S-Cysteinylglycine + L-Glutamate (R03916, EC 2.3.2.2). Catalysed by gamma-glutamyltranspeptidase / glutathione hydrolase / leukotriene-C4 hydrolase: 109208994, 109218703.
- R-S-Cysteinylglycine <=> S-Substituted L-cysteine. R-S-Cysteinylglycine + H2O <=> S-Substituted L-cysteine + Glycine (R04951, EC 3.4.11.1, 3.4.11.2). Catalysed by leucyl aminopeptidase: 109226455; aminopeptidase N: 109221368.
- Glutathione disulfide <=> Glutathione. 2 Glutathione + NADP+ <=> Glutathione disulfide + NADPH + H+ (R00115, EC 1.8.1.7). Catalysed by glutathione reductase (NADPH): 109218532, 109225446.
- Glutathione disulfide <=> Glutathione. Hydrogen peroxide + 2 Glutathione <=> Glutathione disulfide + 2 H2O (R00274, EC 1.11.1.9). Catalysed by glutathione peroxidase: 109209957, 109212236, 109216516, 109241842, 109242266.
- Glutathione disulfide <=> Glutathione. 2 Glutathione + ROOH <=> Glutathione disulfide + H2O + ROH (R12578, EC 1.11.1.27). Catalysed by peroxiredoxin 6: 109209348, 109219378, 109220181.
- Paragloboside <=> IV4Gala-nLc4-Cer. UDP-D-galactose + Paragloboside <=> UDP + IV4Gala-nLc4-Cer (R11375, EC 2.4.1.228). Catalysed by lactosylceramide 4-alpha-galactosyltransferase: 109207433, 109232960.
- Dolichyl diphosphate <=> Dolichyl phosphate. Dolichyl diphosphate + H2O <=> Dolichyl phosphate + Orthophosphate (R01004, EC 3.6.1.43). Catalysed by dolichyldiphosphatase: 109229596.
- Peptide <=> L-Proline. Peptide + H2O <=> L-Proline + Peptide (R00135, EC 3.4.11.5). Catalysed by proline iminopeptidase: 109223343.
- Pyridoxal <=> Pyridoxal phosphate. Pyridoxal phosphate + H2O <=> Pyridoxal + Orthophosphate (R00173, EC 3.1.3.74). Catalysed by pyridoxal phosphate phosphatase PHOSPHO2: 109205335, 109215854, 109227536.
- P1,P3-Bis(5'-adenosyl) triphosphate <=> ADP. P1,P3-Bis(5'-adenosyl) triphosphate + H2O <=> ADP + AMP (R00187, EC 3.6.1.29). Catalysed by bis(5'-adenosyl)-triphosphatase: 109229451.
- L-Asparagine <=> L-Aspartate. L-Asparagine + H2O <=> L-Aspartate + Ammonia (R00485, EC 3.5.1.1). Catalysed by L-asparaginase / beta-aspartyl-peptidase: 109208775, 109223770.
- Formamide <=> Ammonia. Formamide + H2O <=> Formate + Ammonia (R00524, EC 3.5.1.49). Catalysed by formamidase: 109208879.
- L-Asparagine <=> L-Aspartate. ATP + L-Aspartate + L-Glutamine + H2O <=> AMP + Diphosphate + L-Asparagine + L-Glutamate (R00578, EC 6.3.5.4). Catalysed by asparagine synthase (glutamine-hydrolysing): 109210710, 109214425, 109229013.
- ITP <=> IDP. ITP + H2O <=> IDP + Orthophosphate (R00719, EC 3.6.1.5). Catalysed by apyrase: 109219199; apyrase: 109213050, 109219741, 109233140, 109239449.
- IDP <=> IMP. IDP + H2O <=> IMP + Orthophosphate (R00961, EC 3.6.1.5). Catalysed by apyrase: 109219199; apyrase: 109213050, 109219741, 109233140, 109239449.
- ITP <=> IMP. ITP + H2O <=> IMP + Diphosphate (R00720, EC 3.6.1.66). Catalysed by XTP/dITP diphosphohydrolase: 109239419.
- ITP <=> IDP. ATP + IDP <=> ADP + ITP (R00722, EC 2.7.4.6). Catalysed by nucleoside-diphosphate kinase: 109214531, 109224375, 109225672, 109237437, 109239259, 109243945.
- Ethanol <=> Acetaldehyde. Ethanol + NADP+ <=> Acetaldehyde + NADPH + H+ (R00746, EC 1.1.1.2). Catalysed by alcohol dehydrogenase (NADP+): 109229463, 109229579.
- Ethanol <=> Acetaldehyde. Ethanol + NAD+ <=> Acetaldehyde + NADH + H+ (R00754, EC 1.1.1.1). Catalysed by alcohol dehydrogenase: 109212619, 109237070; S-(hydroxymethyl)glutathione dehydrogenase / alcohol dehydrogenase: 109208045, 109208714, 109235455, 109244125; alcohol dehydrogenase class-P: 109207487, 109210921.
- 2-(alpha-Hydroxyethyl)thiamine diphosphate <=> Acetaldehyde. Acetaldehyde + Thiamin diphosphate <=> 2-(alpha-Hydroxyethyl)thiamine diphosphate (R00755, EC 4.1.1.1). Catalysed by pyruvate decarboxylase: 109207643, 109214104, 109222793, 109233225, 109233457.
- Sucrose 6'-phosphate <=> UDP-glucose. UDP-glucose + D-Fructose 6-phosphate <=> UDP + Sucrose 6'-phosphate (R00766, EC 2.4.1.14). Catalysed by sucrose-phosphate synthase: 109216583, 109234218, 109241833, 109243985.
- D-Sorbitol <=> D-Fructose. D-Sorbitol + NAD+ <=> D-Fructose + NADH + H+ (R00875, EC 1.1.1.14). Catalysed by L-iditol 2-dehydrogenase: 109213745, 109225796.
- Dolichyl phosphate D-mannose <=> GDP-mannose + Dolichyl phosphate. GDP-mannose + Dolichyl phosphate <=> GDP + Dolichyl phosphate D-mannose (R01009, EC 2.4.1.83). Catalysed by dolichol-phosphate mannosyltransferase: 109217716; dolichol phosphate-mannose biosynthesis regulatory protein: 109216411, 109227237; dolichol-phosphate mannosyltransferase subunit 3: 109221179, 109226953.
- D-Ribose <=> D-Ribose 5-phosphate. ATP + D-Ribose <=> ADP + D-Ribose 5-phosphate (R01051, EC 2.7.1.15). Catalysed by ribokinase: 109228841.
- ADP-ribose <=> D-Ribose 5-phosphate. ADP-ribose + H2O <=> AMP + D-Ribose 5-phosphate (R01054, EC 3.6.1.13, 3.6.1.53). Catalysed by manganese-dependent ADP-ribose/CDP-alcohol diphosphatase: 109208701, 109239772; ADP-ribose/FAD diphosphatase: 109235668.
- L-Asparagine <=> 3-Cyano-L-alanine. L-Asparagine <=> 3-Cyano-L-alanine + H2O (R01267, EC 3.5.5.4, 4.2.1.65). Catalysed by beta-cyano-L-alanine hydratase/nitrilase: 109229286.
- Nicotinamide-beta-riboside <=> Nicotinamide. Nicotinamide-beta-riboside + H2O <=> Nicotinamide + D-Ribose (R01273, EC 3.2.2.3). Catalysed by uridine nucleosidase: 109218316, 109227298.
- 2-Oxosuccinamate <=> Oxaloacetate. 2-Oxosuccinamate + H2O <=> Oxaloacetate + Ammonia (R00348, EC 3.5.1.3). Catalysed by omega-amidase: 109211163, 109214577, 109217593, 109230143.
- Phenyllactate <=> Phenylpyruvate. Phenyllactate + NAD+ <=> Phenylpyruvate + NADH + H+ (R01370, EC 1.1.1.237). Catalysed by hydroxyphenylpyruvate reductase: 109224021.
- Phenyllactate <=> Phenylpyruvate. Phenyllactate + NADP+ <=> Phenylpyruvate + NADPH + H+ (R01371, EC 1.1.1.237). Catalysed by hydroxyphenylpyruvate reductase: 109224021.
- Acyl-[acyl-carrier protein] <=> trans-2,3-Dehydroacyl-[acyl-carrier protein]. Acyl-[acyl-carrier protein] + NADP+ <=> trans-2,3-Dehydroacyl-[acyl-carrier protein] + NADPH + H+ (R01404, EC 1.3.1.10, 1.3.1.-). Catalysed by enoyl-[acyl-carrier protein] reductase I: 109213320, 109225480, 109236471, 109243227; mitochondrial enoyl-[acyl-carrier protein] reductase / trans-2-enoyl-CoA reductase: 109235173, 109235174, 109235821.
- 1,4-beta-D-Xylan <=> D-Xylose. D-Xylose + 1,4-beta-D-Xylan <=> 1,4-beta-D-Xylan + H2O (R01433, EC 3.2.1.37). Catalysed by xylan 1,4-beta-xylosidase: 109218182, 109229088, 109243503.
- D-Xylose <=> D-Xylulose (R01432, EC 5.3.1.5). Catalysed by xylose isomerase: 109234621.
- alpha-D-Xylose 1-phosphate <=> UDP-D-xylose. UTP + alpha-D-Xylose 1-phosphate <=> Diphosphate + UDP-D-xylose (R01471, EC 2.7.7.64). Catalysed by UDP-sugar pyrophosphorylase: 109234273.
- Deoxycytidine <=> dCMP. dCMP + H2O <=> Deoxycytidine + Orthophosphate (R01664, EC 3.1.3.5, 3.1.3.89). Catalysed by 5'/3'-nucleotidase: 109207220, 109211432, 109212736, 109225645; 5'-deoxynucleotidase: 109220177, 109235284.
- Butanoic acid <=> Butanoyl-CoA. ATP + Butanoic acid + CoA <=> AMP + Diphosphate + Butanoyl-CoA (R01176, EC 6.2.1.2). Catalysed by acetate/butyrate---CoA ligase: 109232129, 109241295.
- Pyridoxal <=> Pyridoxine. Pyridoxine + NADP+ <=> Pyridoxal + NADPH + H+ (R01708, EC 1.1.1.65). Catalysed by pyridoxine 4-dehydrogenase: 109213005.
- Pyridoxal <=> Pyridoxamine. Pyridoxamine + H2O + Oxygen <=> Pyridoxal + Ammonia + Hydrogen peroxide (R01710, EC 1.4.3.5). Catalysed by pyridoxamine 5'-phosphate oxidase: 109209270.
- Pyridoxal <=> Pyridoxine. Pyridoxine + Oxygen <=> Pyridoxal + Hydrogen peroxide (R01711, EC 1.4.3.5). Catalysed by pyridoxamine 5'-phosphate oxidase: 109209270.
- (R)-S-Lactoylglutathione <=> (R)-Lactate. (R)-S-Lactoylglutathione + H2O <=> Glutathione + (R)-Lactate (R01736, EC 3.1.2.6). Catalysed by hydroxyacylglutathione hydrolase: 109212028, 109225743.
- ADP-ribose <=> alpha-D-Ribose 1-phosphate. ADP-ribose + H2O <=> alpha-D-Ribose 1-phosphate + AMP (R01885, EC 3.6.1.21). Catalysed by ADP-sugar diphosphatase: 109219938.
- D-Glucosamine <=> D-Glucosamine 6-phosphate. ATP + D-Glucosamine <=> ADP + D-Glucosamine 6-phosphate (R01961, EC 2.7.1.1). Catalysed by hexokinase: 109210780, 109212980, 109217105, 109223998, 109234280, 109241760.
- (S)-Limonene <=> Geranyl diphosphate. Geranyl diphosphate <=> (S)-Limonene + Diphosphate (R02013, EC 4.2.3.16). Catalysed by (-)-camphene/tricyclene/(4S)-limonene/myrcene synthase: 109214608.
- O-Acetyl-L-homoserine <=> L-Homocysteine. O-Acetyl-L-homoserine + Thiosulfate + Thioredoxin + H+ <=> L-Homocysteine + Sulfite + Thioredoxin disulfide + Acetate (R02026). Catalysed by cystathionine gamma-synthase: 109211558, 109213315, 109230850.

This pathway is Metabolic pathways - Nicotiana attenuata (coyote tobacco).
KEGG pathway nau01100
